KBase model GCF_000020625.1: Lysine biosynthesis
Organism: Prosthecochloris aestuarii DSM 271
9 reactions and 6 genes.
The model file names no subsystems; reactions are grouped by the subsystem or pathway that their identifiers have in BiGG, VMH, KEGG or MetaCyc, so a group may be only a fragment of its pathway.

1. N6-Acetyl-LL-2,6-diaminoheptanedioate amidohydrolase (rxn01972_c0), EC 3.5.1.47
   H2O + N-acetyl-LL-2,6-diaminopimelate ⇌ Acetate + LL-2,6-Diaminopimelate  (cytosol)
   Genes: PAES_RS05250

2. LL-2,6-Diaminoheptanedioate 2-epimerase (rxn01974_c0), EC 5.1.1.7
   LL-2,6-Diaminopimelate ⇌ meso-2,6-Diaminopimelate  (cytosol)
   Genes: PAES_RS01355

3. UDP-N-acetylmuramoyl-L-alanyl-D-glutamate:(L)-meso-2,6-diaminoheptanedioate gamma-ligase (ADP-forming) (rxn02011_c0), EC 6.3.2.13
   ATP + meso-2,6-Diaminopimelate + UDP-N-acetylmuramoyl-L-alanyl-D-glutamate → ADP + Phosphate + H+ + UDP-N-acetylmuramoyl-L-alanyl-D-gamma-glutamyl-meso-2-6-diaminopimelate  (cytosol)
   Genes: PAES_RS11285

4. UDP-N-acetylmuramoyl-L-alanyl-D-glutamyl-meso-2,6-diaminoheptanedioate:D-alanyl-D-alanine ligase(ADP-forming) (rxn03164_c0), EC 6.3.2.10, 6.3.2.15
   ATP + Ala-Ala + UDP-N-acetylmuramoyl-L-alanyl-D-gamma-glutamyl-meso-2-6-diaminopimelate → ADP + Phosphate + H+ + UDP-N-acetylmuramoyl-L-alanyl-D-glutamyl-6-carboxy-L-lysyl-D-alanyl- D-alanine  (cytosol)

5. meso-2,6-diaminoheptanedioate carboxy-lyase (L-lysine-forming) (rxn00313_c0), EC 4.1.1.20
   H+ + meso-2,6-Diaminopimelate → CO2 + L-Lysine  (cytosol)
   Genes: PAES_RS07495

6. rxn03012 (rxn03012_c0), EC 3.5.99.-
   L-2-Amino-6-oxopimelate → H2O + H+ + tetrahydrodipicolinate  (cytosol)

7. Succinyl-CoA:2,3,4,5-tetrahydropyridine-2,6-dicarboxylate N-succinyltransferase (rxn03031_c0), EC 2.3.1.117
   CoA + N-Succinyl-L-2-amino-6-oxopimelate → H2O + Succinyl-CoA + tetrahydrodipicolinate  (cytosol)
   Genes: PAES_RS00100

8. acetyl-CoA:2-oxoglutarate C-acetyltransferase (thioester-hydrolysing, carboxymethyl forming) (rxn00202_c0), EC 2.3.3.14, 4.1.3.21
   H2O + Acetyl-CoA + 2-Oxoglutarate → CoA + H+ + Homocitrate  (cytosol)
   Genes: PAES_RS08115

9. 2,3,4,5-Tetrahydrodipicolinate:NADP+ oxidoreductase (rxn02929_c0), EC 1.3.1.26
   NADPH + H+ + Dihydrodipicolinate → NADP + tetrahydrodipicolinate  (cytosol)

Genes: PAES_RS01355, PAES_RS05250, PAES_RS11285, PAES_RS07495, PAES_RS00100, PAES_RS08115